Peptide metabolism in Campylobacter jejuni jejuni NCTC 11168
Subsystem of AGORA2 Campylobacter jejuni jejuni NCTC 11168, a genome-scale metabolic model of Campylobacter jejuni jejuni NCTC 11168, version 2.01. It holds 18 reactions and 3 genes.

reaction | equation | compartment | EC | gene rule | PMID
ALAASP1c: Hydrolysis of L-alanyl-L-aspartate | L-alanyl-L-aspartate + Water <-> L-alanine + L-aspartate | cytosol | 3.4.11.23 | 192222.29.peg.955 or 192222.29.peg.1617 or 192222.29.peg.906 | -
ALAGLN1c: Hydrolysis of L-alanyl-L-glutamine | L-alanyl-L-glutamine + Water <-> L-alanine + L-glutamine | cytosol | 3.4.11.23 | 192222.29.peg.955 or 192222.29.peg.1617 or 192222.29.peg.906 | -
ALAGLU1c: Hydrolysis of L-alanyl-L-glutamate | L-alanyl-L-glutamate + Water <-> L-alanine + L-glutamate | cytosol | 3.4.11.23 | 192222.29.peg.955 or 192222.29.peg.1617 or 192222.29.peg.906 | -
ALAGLY1c: Hydrolysis of L-alanylglycine | L-alanylglycine + Water <-> L-alanine + Glycine | cytosol | 3.4.11.23 | 192222.29.peg.955 or 192222.29.peg.1617 or 192222.29.peg.906 | -
ALAHIS1c: Hydrolysis of L-alanyl-L-histidine | L-alanyl-L-histidine + Water <-> L-alanine + L-histidine | cytosol | 3.4.11.23 | 192222.29.peg.955 or 192222.29.peg.1617 or 192222.29.peg.906 | -
ALALEU1c: Hydrolysis of L-alanyl-L-leucine | L-alanyl-L-leucine + Water <-> L-alanine + L-leucine | cytosol | 3.4.11.23 | 192222.29.peg.955 or 192222.29.peg.1617 or 192222.29.peg.906 | -
ALATHR1c: Hydrolysis of L-alanyl-L-threonine | L-alanyl-L-threonine + Water <-> L-alanine + L-threonine | cytosol | 3.4.11.23 | 192222.29.peg.955 or 192222.29.peg.1617 or 192222.29.peg.906 | -
METALA1c: Hydrolysis of L-methionyl-L-alanine | Water + L-methionyl-L-alanine <-> L-alanine + L-methionine | cytosol | 3.4.11.23 | 192222.29.peg.1617 or 192222.29.peg.906 or 192222.29.peg.955 | -
GLYMET1c: Hydrolysis of Glycyl-L-methionine | Glycyl-L-methionine + Water <-> Glycine + L-methionine | cytosol | 3.4.11.23 | 192222.29.peg.955 or 192222.29.peg.1617 or 192222.29.peg.906 | -
GLYASN1c: Hydrolysis of Glycyl-L-asparagine | Glycyl-L-asparagine + Water <-> L-asparagine + Glycine | cytosol | 3.4.11.23 | 192222.29.peg.955 or 192222.29.peg.1617 or 192222.29.peg.906 | -
GLYASP1c: Hydrolysis of Glycyl-L-aspartate | Glycyl-L-aspartate + Water <-> L-aspartate + Glycine | cytosol | 3.4.11.23 | 192222.29.peg.955 or 192222.29.peg.1617 or 192222.29.peg.906 | -
GLYGLN1c: Hydrolysis of Glycyl-L-glutamine | Glycyl-L-glutamine + Water <-> L-glutamine + Glycine | cytosol | 3.4.11.23 | 192222.29.peg.955 or 192222.29.peg.1617 or 192222.29.peg.906 | -
GLYGLU1c: Hydrolysis of Glycyl-L-glutamate | Glycyl-L-glutamate + Water <-> L-glutamate + Glycine | cytosol | 3.4.11.23 | 192222.29.peg.955 or 192222.29.peg.1617 or 192222.29.peg.906 | -
GLYLEUHYDROc: Hydrolysis of Glycylleucine | Glycylleucine + Water <-> Glycine + L-leucine | cytosol | 3.4.11.2 | 192222.29.peg.955 or 192222.29.peg.1617 or 192222.29.peg.906 | -
GLYPHEHYc: Hydrolysis of Glycylphenylalanine | Glycylphenylalanine + Water <-> Glycine + L-phenylalanine | cytosol | 3.4.11.2 | 192222.29.peg.955 or 192222.29.peg.1617 or 192222.29.peg.906 | -
GLYPROPRO1c: Hydrolysis of Prolylglycine | Glycylproline + Water <-> Glycine + L-proline | cytosol | 3.4.13.18 | 192222.29.peg.955 or 192222.29.peg.1617 or 192222.29.peg.906 | -
GLYTYR1c: Hydrolysis of Glycyl-L-tyrosine | Glycyl-L-tyrosine + Water <-> Glycine + L-tyrosine | cytosol | 3.4.11.23 | 192222.29.peg.955 or 192222.29.peg.1617 or 192222.29.peg.906 | -
AMPTASEGC: Gly-Cys aminopeptidase | Gly-Cys + Water -> L-cysteine + Glycine | cytosol | - | 192222.29.peg.955 or 192222.29.peg.1617 or 192222.29.peg.906 | -

Genes: 192222.29.peg.955, 192222.29.peg.1617, 192222.29.peg.906